One subsystem of KBase model GCF_001922545.1, a genome-scale metabolic model of Borreliella garinii: 17 reactions and 2 genes.
The model file names no subsystems; reactions are grouped by the subsystem or pathway that their identifiers have in BiGG, VMH, KEGG or MetaCyc, so a group may be only a fragment of its pathway.

1. L-Glutamate:tRNA(Glu) ligase (AMP-forming), EC 6.1.1.17, 6.1.1.24
   ATP + L-Glutamate + tRNA-Glu => PPi + AMP + H+ + L-Glutamyl-tRNA-Glu  (cytosol)
   Genes: BLA33_RS02460
   KEGG R05578

2. Fe(II):oxygen oxidoreductase, EC 1.16.3.1
   O2 + 4 H+ + 4 Fe2+ <=> 2 H2O + 4 fe3  (cytosol)
   Genes: BLA33_RS00780
   KEGG R00078

3. ATP:cobinamide Cobeta-adenosyltransferase, EC 2.5.1.17
   ATP + H+ + Cobinamide => Triphosphate + Adenosyl cobinamide  (cytosol)
   KEGG R07268

4. Adenosyl cobinamide kinase, EC 2.7.1.156
   ATP + Adenosyl cobinamide => ADP + H+ + Adenosyl cobinamide phosphate  (cytosol)
   KEGG R05221

5. Adenosyl cobinamide phosphate guanyltransferase, EC 2.7.7.62
   GTP + Adenosyl cobinamide phosphate => PPi + H+ + Adenosylcobinamide-GDP  (cytosol)
   KEGG R05222

6. Adenosylcobalamin 5'-phosphate synthase, EC 2.7.8.26
   alpha-Ribazole + Adenosylcobinamide-GDP => H+ + GMP + Calomide  (cytosol)
   KEGG R05223

7. 5-aminolevulinate hydro-lyase (adding 5-aminolevulinate and cyclizing; porphobilinogen-forming), EC 4.2.1.24
   2 5-Aminolevulinate => 2 H2O + H+ + Porphobilinogen  (cytosol)
   KEGG R00036

8. porphobilinogen:(4-[2-carboxyethyl]-3-[carboxymethyl]pyrrol-2-yl)methyltransferase (hydrolysing), EC 2.5.1.61, 4.3.1.8
   H2O + 4 Porphobilinogen => 4 NH3 + Hydroxymethylbilane  (cytosol)
   KEGG R00084

9. Hydroxymethylbilane hydro-lyase(cyclizing), EC 4.2.1.75
   Hydroxymethylbilane => H2O + UroporphyrinogenIII  (cytosol)
   KEGG R03165

10. Uroporphyrinogen-III carboxy-lyase, EC 4.1.1.37
   4 H+ + UroporphyrinogenIII => 4 CO2 + CoproporphyrinogenIII  (cytosol)
   KEGG R03197

11. Coproporphyrinogen:oxygen oxidoreductase(decarboxylating), EC 1.3.3.3
   O2 + 2 H+ + CoproporphyrinogenIII => 2 H2O + 2 CO2 + ProtoporphyrinogenIX  (cytosol)
   KEGG R03220

12. S-Adenosyl-L-methionine:uroporphyrin-III C-methyltransferase, EC 2.1.1.107
   2 S-Adenosyl-L-methionine + UroporphyrinogenIII => 2 S-Adenosyl-homocysteine + H+ + Precorrin 2  (cytosol)
   KEGG R03194

13. S-Adenosyl-L-methionine:uroporphyrin-III C-methyltransferase, EC 1.3.1.76
   NAD + Precorrin 2 => NADH + 2 H+ + Sirohydrochlorin  (cytosol)
   KEGG R03947

14. S-Adenosyl-L-methionine:uroporphyrin-III C-methyltransferase, EC 4.99.1.4
   Sirohydrochlorin + Fe2+ => 2 H+ + Siroheme  (cytosol)
   KEGG R02864

15. protoheme ferro-lyase (protoporphyrin-forming), EC 4.99.1.1
   Protoporphyrin + Fe2+ => Heme + 2 H+  (cytosol)
   KEGG R00310

16. Nicotinate-nucleotide:dimethylbenzimidazole phospho-D-ribosyltransferase, EC 2.4.2.21
   Nicotinate ribonucleotide + Dimethylbenzimidazole => H+ + Niacin + alpha-Ribazole 5'-phosphate  (cytosol)
   KEGG R04148

17. alpha-ribazole 5-phosphate phosphatase, EC 3.1.3.73
   H2O + alpha-Ribazole 5'-phosphate => Phosphate + alpha-Ribazole  (cytosol)
   KEGG R04594

Subsystem: Porphyrin and chlorophyll metabolism